Glycolysis / Gluconeogenesis in an organism or community that the file does not name
Subsystem of KEGGModel (opencobra/cobratoolbox), a genome-scale metabolic model of an organism or community that the file does not name. It holds 53 reactions.
The model file names no subsystems; reactions are grouped by the subsystem or pathway that their identifiers have in BiGG, VMH, KEGG or MetaCyc, so a group may be only a fragment of its pathway.

reaction | equation | compartment | EC | gene rule | PMID
ATP:oxaloacetate carboxy-lyase (transphosphorylating) | ATP C10H12N5O13P3 + oaa <-> ADP C10H12N5O10P2 + CO2 + pep | cytosol | - | - | -
ATP:pyruvate O2-phosphotransferase | ATP C10H12N5O13P3 + pyr <-> ADP C10H12N5O10P2 + pep | cytosol | - | - | -
GTP:oxaloacetate carboxy-lyase (transphosphorylating) | GTP C10H12N5O14P3 + oaa <-> CO2 + pep + GDP C10H12N5O11P2 | cytosol | - | - | -
2-Phospho-D-glycerate hydro-lyase | 2pg <-> H2O + pep | cytosol | - | - | -
ITP:oxaloacetate carboxy-lyase (transphosphorylating) | ITP C10H11N4O14P3 + oaa <-> CO2 + IDP C10H11N4O11P2 + pep | cytosol | - | - | -
(S)-Lactate:NAD+ oxidoreductase | NAD+ + lac-L <-> pyr + H+ + NADH | cytosol | - | - | -
pyruvate:thiamin diphosphate acetaldehydetransferase | pyr + Thiamine diphosphate <-> CO2 + 2-Hydroxyethyl-ThPP | cytosol | - | - | -
rxn00544 | Thiamine diphosphate + Acetaldehyde <-> 2-Hydroxyethyl-ThPP | cytosol | - | - | -
2-(alpha-Hydroxyethyl)thiamine diphosphate:lipoamide | 2-Hydroxyethyl-ThPP + Enzyme N6-(lipoyl)lysine <-> Thiamine diphosphate + S-Acetyldihydrolipoamide-E | cytosol | - | - | -
acetyl-CoA:enzyme N6-(dihydrolipoyl)lysine S-acetyltransferase | Acetyl-CoA + Dihydrolipoamide-E <-> CoA + S-Acetyldihydrolipoamide-E | cytosol | - | - | -
pyruvate:ferredoxin 2-oxidoreductase (CoA-acetylating) | 2 Reducedferredoxin + CO2 + 2 H+ + Acetyl-CoA <-> 2 Oxidizedferredoxin + pyr + CoA | cytosol | - | - | -
D-glyceraldehyde-3-phosphate:ferredoxin oxidoreductase | H2O + 2 Oxidizedferredoxin + Glyceraldehyde3-phosphate <-> 2 Reducedferredoxin + 2 H+ + 3pg | cytosol | - | - | -
D-glyceraldehyde 3-phosphate:NADP+ oxidoreductase | H2O + NADP+ + Glyceraldehyde3-phosphate <-> H+ + 3pg + NADPH | cytosol | - | - | -
ATP:3-phospho-D-glycerate 1-phosphotransferase | ATP C10H12N5O13P3 + 3pg <-> ADP C10H12N5O10P2 + 3-Phospho-D-glyceroyl phosphate | cytosol | - | - | -
D-Glyceraldehyde-3-phosphate:NAD+ oxidoreductase(phosphorylating) | Phosphate + NAD+ + Glyceraldehyde3-phosphate <-> H+ + NADH + 3-Phospho-D-glyceroyl phosphate | cytosol | - | - | -
D-Glyceraldehyde-3-phosphate:NADP+ oxidoreductase(phosphorylating) | Phosphate + NADP+ + Glyceraldehyde3-phosphate <-> H+ + NADPH + 3-Phospho-D-glyceroyl phosphate | cytosol | - | - | -
3-Phospho-D-glyceroyl phosphate 2,3-phosphomutase | 3-Phospho-D-glyceroyl phosphate <-> DPG | cytosol | - | - | -
3-Phospho-D-glycerate 1,2-phosphomutase | H2O + DPG <-> Phosphate + 3pg | cytosol | - | - | -
2-Phospho-D-glycerate 2,3-phosphomutase | 2pg <-> 3pg | cytosol | - | - | -
Ethanol:NADP+ oxidoreductase | NADP+ + etoh <-> H+ + Acetaldehyde + NADPH | cytosol | - | - | -
Acetaldehyde:NAD+ oxidoreductase | H2O + NAD+ + Acetaldehyde <-> H+ + NADH + ac | cytosol | - | - | -
Acetate:CoA ligase (ADP-forming) | ATP C10H12N5O13P3 + CoA + ac <-> Phosphate + ADP C10H12N5O10P2 + Acetyl-CoA | cytosol | - | - | -
Acetate:CoA ligase (AMP-forming) | ATP C10H12N5O13P3 + CoA + ac <-> Diphosphate + AMP C10H12N5O7P + Acetyl-CoA | cytosol | - | - | -
Acetaldehyde:NADP+ oxidoreductase | H2O + Acetaldehyde + NADP+ <-> H+ + NADPH + ac | cytosol | - | - | -
Ethanol:NAD+ oxidoreductase | NAD+ + etoh <-> H+ + NADH + Acetaldehyde | cytosol | - | - | -
alcohol dehydrogenase, forward rxn (ethanol -> acetaldehyde) | etoh + 2 Cytochrome c <-> 2 Cytochrome c2+ + Acetaldehyde | cytosol | - | - | -
ethanol:cytochrome c oxidoreductase | etoh + 2 Cytochrome cL <-> Acetaldehyde + 2 Ferrocytochrome cL | cytosol | - | - | -
Glucose-1-phosphatase | H2O + g1p <-> Phosphate + ALPHA-D-GLUCOSE | cytosol | - | - | -
D-Glucose-1-phosphate:D-glucose-1-phosphate 6-phosphotransferase | 2 g1p <-> ALPHA-D-GLUCOSE + D-glucose-1,6-biphosphate | cytosol | - | - | -
alpha-D-Glucose 1-epimerase | ALPHA-D-GLUCOSE <-> beta-D-Glucose | cytosol | - | - | -
ATP:D-glucose 6-phosphotransferase | ATP C10H12N5O13P3 + beta-D-Glucose <-> ADP C10H12N5O10P2 + beta-D-Glucose 6-phosphate | cytosol | - | - | -
Polyphosphate:D-glucose 6-phosphotransferase | beta-D-Glucose <-> beta-D-Glucose 6-phosphate | cytosol | - | - | -
alpha-D-Glucose 6-phosphate ketol-isomerase | 6-O-phosphonato-alpha-D-glucopyranose <-> beta-D-Glucose 6-phosphate | cytosol | - | - | -
beta-D-Glucose 6-phosphate ketol-isomerase | beta-D-Glucose 6-phosphate <-> 6-O-phosphonato-beta-D-fructofuranose | cytosol | - | - | -
RXN-6182 | 6-O-phosphonato-alpha-D-glucopyranose <-> 6-O-phosphonato-beta-D-fructofuranose | cytosol | - | - | -
6-phosphofructokinase | ATP C10H12N5O13P3 + 6-O-phosphonato-beta-D-fructofuranose <-> ADP C10H12N5O10P2 + 1,6-di-O-phosphonato-beta-D-fructofuranose | cytosol | - | - | -
1,6-Diphosphofructose aldolase | 1,6-di-O-phosphonato-beta-D-fructofuranose <-> dhap + Glyceraldehyde3-phosphate | cytosol | - | - | -
D-Glyceraldehyde-3-phosphate ketol-isomerase | Glyceraldehyde3-phosphate <-> dhap | cytosol | - | - | -
D-fructose 1,6-diphosphatase | H2O + 1,6-di-O-phosphonato-beta-D-fructofuranose <-> Phosphate + 6-O-phosphonato-beta-D-fructofuranose | cytosol | - | - | -
ADP-6-phosphofructokinase, ADP-dependent phosphofructokinase | ADP C10H12N5O10P2 + 6-O-phosphonato-beta-D-fructofuranose <-> AMP C10H12N5O7P + 1,6-di-O-phosphonato-beta-D-fructofuranose | cytosol | - | - | -
Arbutin 6-phosphate glucohydrolase | H2O + Arbutin 6-phosphate <-> hqn + beta-D-Glucose 6-phosphate | cytosol | - | - | -
Salicin 6-phosphate glucohydrolase | H2O + Salicin-6P <-> beta-D-Glucose 6-phosphate + Saligenin | cytosol | - | - | -
ADP-dependent glucokinase | ADP C10H12N5O10P2 + beta-D-Glucose <-> AMP C10H12N5O7P + beta-D-Glucose 6-phosphate | cytosol | - | - | -
ATP:alpha-D-glucose 6-phosphotransferase | ATP C10H12N5O13P3 + ALPHA-D-GLUCOSE <-> ADP C10H12N5O10P2 + 6-O-phosphonato-alpha-D-glucopyranose | cytosol | - | - | -
alpha-D-Glucose 1-phosphate 1,6-phosphomutase | g1p <-> 6-O-phosphonato-alpha-D-glucopyranose | cytosol | - | - | -
alpha-D-Glucose 6-phosphate phosphohydrolase | H2O + 6-O-phosphonato-alpha-D-glucopyranose <-> Phosphate + ALPHA-D-GLUCOSE | cytosol | - | - | -
Polyphosphate:D-glucose 6-phosphotransferase | ALPHA-D-GLUCOSE <-> 6-O-phosphonato-alpha-D-glucopyranose | cytosol | - | - | -
Protein-N(pai)-phosphohistidine:sugar N(pai)-phosphotransferase | D-Glucose + Protein N-pros-phosphohistidine <-> Protein histidine + 6-O-phosphonato-alpha-D-glucopyranose | cytosol | - | - | -
Protein-N(pai)-phosphohistidine:sugar N(pai)-phosphotransferase | Protein N-pros-phosphohistidine + Salicin <-> Protein histidine + Salicin-6P | cytosol | - | - | -
Protein-N(pai)-phosphohistidine:sugar N(pai)-phosphotransferase | Protein N-pros-phosphohistidine + arbt <-> Protein histidine + Arbutin 6-phosphate | cytosol | - | - | -
ADP:D-glucose 6-phosphotransferase | ADP C10H12N5O10P2 + ALPHA-D-GLUCOSE <-> AMP C10H12N5O7P + 6-O-phosphonato-alpha-D-glucopyranose | cytosol | - | - | -
enzyme N6-(dihydrolipoyl)lysine:NAD+ oxidoreductase | NAD+ + Dihydrolipoamide-E <-> H+ + NADH + Enzyme N6-(lipoyl)lysine | cytosol | - | - | -
alpha-D-Glucose 1-phosphate 1,6-phosphomutase | g1p <-> g6p | cytosol | - | - | -